superpathway of chorismate metabolism in an organism or community that the file does not name
Subsystem of bin17.mdl (vicru93/Community-scale-metabolic-modelling-in-AD), a genome-scale metabolic model of an organism or community that the file does not name. It holds 3 reactions.
The model file names no subsystems; reactions are grouped by the subsystem or pathway that their identifiers have in BiGG, VMH, KEGG or MetaCyc, so a group may be only a fragment of its pathway.

1. 1,4-dihydroxy-2-naphthoate octaprenyltransferase (rxn08333_c0), EC 2.5.1.74
   1-4-Dihydroxy-2-naphthoate + Farnesylfarnesylgeraniol => CO2 + PPi + 2-Demethylmenaquinol 8  (cytosol)

2. 5-demethylubiquinone-8 methyltransferase (rxn08353_c0), EC 2.1.1.64
   2-Octaprenyl-3-methyl-5-hydroxy-6-methoxy-1,4-benzoquinol + S-Adenosyl-L-methionine => S-Adenosyl-homocysteine + H+ + Ubiquinol-8  (cytosol)

3. 2-Octaprenyl-6-methoxy-benzoquinol methylase (rxn09039_c0), EC 2.1.1.201
   S-Adenosyl-L-methionine + 2-Octaprenyl-6-methoxy-1,4-benzoquinol => S-Adenosyl-homocysteine + H+ + 2-Octaprenyl3-methyl-6-methoxy- 1,4-benzoquinol  (cytosol)